226185.9 (emmamglass/PATHGENN): Ascorbate and aldarate metabolism
Organism: Enterococcus faecalis V583
4 reactions and 14 genes.
The model file names no subsystems; reactions are grouped by the subsystem or pathway that their identifiers have in BiGG, VMH, KEGG or MetaCyc, so a group may be only a fragment of its pathway.
The model names genes by KEGG entries, such as efa:EF1126. These are probably homologs, not this organism's own genes.

1. rxn07486, EC 2.7.1.69
   L-Ascorbate + Protein N-pros-phosphohistidine <-> L-Ascorbate 6-phosphate + Protein histidine  (cytosol)
   Genes: efa:EF1126 or efa:EF1127 or ess:ATZ33_10360 or vpn:A21D_03954 or efa:EF2965 or efa:EF1128 or bcir:C2I06_15950 or efa:EF2964 or blh:BaLi_c05120

2. L-ascorbate 6-phosphate lactonase, EC 3.1.1.-
   L-Ascorbate 6-phosphate + H2O <-> 3-keto-L-gulonate-6-phosphate  (cytosol)
   Genes: pbor:BSF38_01738 or efa:EF1125

3. D-Glucuronolactone:NAD+ oxidoreductase, EC 1.2.1.3
   Glucurone + 2 H2O + NAD <-> D-Glucarate + NADH + 3 H+  (cytosol)
   Genes: efi:OG1RF_10198 or sld:T261_0279

4. L-Gulono-1,4-lactone lactonohydrolase, EC 3.1.1.17, 3.1.1.25
   L-Gulonolactone + H2O <-> Gulonate + H+  (cytosol)
   Genes: gim:F1728_26430